bin1.mdl (vicru93/Community-scale-metabolic-modelling-in-AD): genome-scale metabolic model of an organism or community that the file does not name
File bin1.mdl.xml in the GitHub repository vicru93/Community-scale-metabolic-modelling-in-AD.

The model has 700 reactions, 746 metabolites and 841 genes. Metabolites by compartment: cytosol 677, extracellular space 69.
The model file names no subsystems; reactions are grouped by the subsystem or pathway that their identifiers have in BiGG, VMH, KEGG or MetaCyc, so a group may be only a fragment of its pathway.

Subsystems (reactions, genes):
- Exchange and demand reactions: 70, 0
- Reactions with no subsystem: 63, 98
- Purine metabolism: 41, 51
- Transport: 38, 15
- Pyrimidine metabolism: 34, 49
- Methane metabolism: 31, 69
- Porphyrin and chlorophyll metabolism: 24, 38
- Glycerophospholipid metabolism: 22, 16
- Glycine, serine and threonine metabolism: 17, 29
- Phenylalanine, tyrosine and tryptophan biosynthesis: 16, 27
- Valine, leucine and isoleucine biosynthesis: 14, 24
- Glycolysis / Gluconeogenesis: 14, 42
- Cysteine and methionine metabolism: 13, 18
- Lysine biosynthesis: 12, 14
- Arginine and proline metabolism: 12, 23
- Alanine, aspartate and glutamate metabolism: 12, 36
- Transport, extracellular: 11, 14
- Nicotinate and nicotinamide metabolism: 11, 22
- Histidine metabolism: 10, 19
- Riboflavin metabolism: 10, 15
- Terpenoid backbone biosynthesis: 9, 14
- Pantothenate and CoA biosynthesis: 8, 8
- Amino sugar and nucleotide sugar metabolism: 8, 8
- Streptomycin biosynthesis: 7, 16
- archaetidylserine and archaetidylethanolamine biosynthesis: 7, 14
- Fatty acid elongation: 6, 1
- Citrate cycle (TCA cycle): 6, 24
- methanofuran biosynthesis: 6, 5
- Pentose phosphate pathway: 5, 10
- Peptidoglycan biosynthesis: 5, 12
- Glyoxylate and dicarboxylate metabolism: 5, 12
- Pyruvate metabolism: 5, 14
- Thiamine metabolism: 5, 8
- molybdenum cofactor biosynthesis: 5, 12
- Transport, Inner Membrane: 4, 6
- Inorganic Ion Transport and Metabolism: 4, 25
- Valine, leucine and isoleucine degradation: 4, 3
- Propanoate metabolism: 4, 17
- One carbon pool by folate: 4, 0
- Fructose and mannose metabolism: 3, 6
- Pentose and glucuronate interconversions: 3, 8
- Inositol phosphate metabolism: 3, 6
- Folate biosynthesis: 3, 8
- Nitrogen metabolism: 3, 2
- Transport, Outer Membrane Porin: 3, 3
- Cofactor and Prosthetic Group Biosynthesis: 3, 6
- tetrahydromethanopterin biosynthesis: 3, 5
- Transport, Mitochondrial: 3, 0
- Amino Acid Metabolism: 2, 4
- Phenylalanine metabolism: 2, 3
- Biotin metabolism: 2, 1
- Citric Acid Cycle: 2, 2
- Fatty acid activation: 2, 6
- Tyrosine metabolism: 2, 4
- adenosylcobalamin biosynthesis II (aerobic): 2, 2
- Butanoate metabolism: 2, 8
- Vitamin B6 metabolism: 2, 6
- Alternate Carbon Metabolism: 2, 3
- Sulfur metabolism: 2, 2
- long-chain fatty acid activation: 2, 6
- reductive acetyl coenzyme A pathway I (homoacetogenic bacteria): 2, 7
- methanogenesis from H2 and CO2: 2, 11
- factor 420 biosynthesis: 2, 8
- bis(guanylyl molybdenum cofactor) biosynthesis: 2, 2
- methyl-coenzyme M oxidation to CO2: 2, 5
- archaetidylinositol biosynthesis: 2, 1
- Taurine and hypotaurine metabolism: 2, 0
- coenzyme M biosynthesis I: 2, 0
- Vitamins & Cofactor Biosynthesis: 2, 0
- thiazole biosynthesis II (aerobic bacteria): 2, 0
- Oxidative Phosphorylation: 1, 2
- (aminomethyl)phosphonate degradation: 1, 2
- Transport, Endoplasmic Reticular: 1, 2
- Fatty Acid Degradation: 1, 1
- Transport, Peroxisomal: 1, 2
- L-lysine biosynthesis I: 1, 2
- Peptidoglycan Metabolism: 1, 8
- Synthesis and degradation of ketone bodies: 1, 2
- superoxide radicals degradation: 1, 2
- Galactose metabolism: 1, 4
- Ubiquinone and other terpenoid-quinone biosynthesis: 1, 2
- Glutathione metabolism: 1, 2
- Fatty acid biosynthesis: 1, 6
- aerobic respiration I (cytochrome c): 1, 2
- Benzoate degradation: 1, 2
- Central Metabolism: 1, 2
- TCA cycle: 1, 2
- Carbon fixation pathways in prokaryotes: 1, 2
- Glycerolipid metabolism: 1, 1
- Cofactor and Prosthetic Group Metabolism: 1, 4
- lactate biosynthesis (archaea): 1, 2
- methanogenesis from acetate: 1, 4
- pyruvate fermentation to acetate and lactate I: 1, 2
- S-methyl-5'-thioadenosine degradation III: 1, 1
- superpathway of branched chain amino acid biosynthesis: 1, 2
- bis(tungstenpterin) cofactor biosynthesis: 1, 4
- ATP biosynthesis: 1, 22
- 6-hydroxymethyl-dihydropterin diphosphate biosynthesis II (Methanocaldococcus): 1, 4
- prenylated FMNH2 biosynthesis: 1, 2
- guanylyl molybdenum cofactor biosynthesis: 1, 2
- thioredoxin pathway: 1, 2
- thiazole biosynthesis I (facultative anaerobic bacteria): 1, 4
- thiazole component of thiamine diphosphate biosynthesis I: 1, 1
- Lysine degradation: 1, 0
- Tryptophan metabolism: 1, 0
- Nucleotide Salvage Pathway: 1, 0
- aminopropanol phosphate biosynthesis II: 1, 0
- Transport, Vacuolar: 1, 0
- L-lysine degradation VII: 1, 0
- Oxidoreduction of electron transfer metabolites: 1, 0
- Threonine and Lysine Metabolism: 1, 0
- 1,3-propanediol biosynthesis (engineered): 1, 0
- Coenzyme M Biosynthesis: 1, 0
- Coenzyme B Biosynthesis: 1, 0
- Cysteine Metabolism: 1, 0
- Nucleotide Metabolism: 1, 0
- thiamine diphosphate biosynthesis I (E. coli): 1, 0

Biomass reaction GramNegativeBiomass: 0.0332 DNA + 0.6256 Protein + 0.2202 mRNA + 0.00548423 CoM + 0.00548423 5-O-({[(2S)-1-{[(1S)-1-carboxylato-4-{[(1S)-1-carboxylato-4-{[(1S)-1,3-dicarboxylatopropyl]amino}-4-oxobutyl]amino}-4-oxobutyl]amino}-1-oxopropan-2-yl]oxy}phosphinato)-1-deoxy-1-(8-hydroxy-2,4-dioxo-2H-pyrimido[4,5-b]quinolin-3-id-10(4H)-yl)-D-ribitol + 0.00548423 Calomide + 0.00548423 HTP + 0.00548423 Tetrahydrofolate + 0.00548423 Acetyl-CoA + 0.00548423 CoA + 0.00548423 NAD + 0.00548423 NADH + 0.00548423 NADP + 0.00548423 NADPH + 0.00548423 Succinyl-CoA + 0.00548423 methanofuran b + 0.00548423 Putrescine + 0.00548423 Spermidine + 0.00548423 ACP + 0.0106068 2,3-bis-O-geranylgeranyl-sn-glycero-1-phosphoethanolamine + 0.0106068 (2S)-2,3-bis{[(3R,7R,11R)-3,7,11,15-tetramethylhexadecyl]oxy}propyl (1S,2R,3S,4S,5R,6R)-2,3,4,6-tetrahydroxy-5-(phosphonatooxy)cyclohexyl phosphate + 0.0106068 2,3-O-diphytanyl-sn-glycero-1-phospho-myo-inositol + 0.0106068 2,3-O-phytanyl-sn-glycero-1-phosphoethanolamine + 0.0106068 (2S,8S,12E,16E,20E)-2-azaniumyl-13,17,21,25-tetramethyl-5-oxido-8-{[(2E,6E,10E)-3,7,11,15-tetramethylhexadeca-2,6,10,14-tetraen-1-yl]oxy}-4,6,10-trioxa-5-phosphahexacosa-12,16,20,24-tetraen-1-oate 5-oxide + 0.0106068 (2S,8S,13R,17R,21R)-2-azaniumyl-13,17,21,25-tetramethyl-5-oxido-8-{[(3R,7R,11R)-3,7,11,15-tetramethylhexadecyl]oxy}-4,6,10-trioxa-5-phosphahexacosan-1-oate 5-oxide + 0.00432681 UDP-glucose + 0.00432681 UDP-galactose + 0.00432681 UDP-N-acetyl-D-galactosamine + 0.00432681 UDPglucuronate + 40 ATP + 40 H2O => 0.00548423 Dimethylbenzimidazole + 0.00548423 Cobinamide + 39.9945 ADP + 0.00548423 apo-ACP + 39.9945 Phosphate + 40 H+ + Biomass